Methionine and cysteine metabolism in Enterococcus faecalis T13
Subsystem of AGORA2 Enterococcus faecalis T13, a genome-scale metabolic model of Enterococcus faecalis T13, version 2.01. It holds 12 reactions and 18 genes.

- S-Adenosyl-L-homocysteine + Water ⇌ Adenine + S-Ribosyl-L-homocysteine in the cytosol. S-adenosylhomocysteine nucleosidase reversible (EC 3.2.2.9), encoded by UMI_RS14065 and UMI_RS14065. MetaNetX MNXR579.
- S-Ribosyl-L-homocysteine → 4,5-dihydroxy-2,3-pentanedione + L-homocysteine in the cytosol. S-ribosylhomocysteine cleavage enzyme (EC 4.4.1.21), encoded by UMI_RS08330. MetaNetX MNXR4623.
- L-homocysteine + L-serine → L-cystathionine + Water in the cytosol. Cystathionine Beta-Synthase (EC 4.2.1.22), encoded by 1158663.3.1349_5.peg or 1158663.3.294_8.peg. Rhea 10115; KEGG R01290; MetaNetX MNXR97019.
- L-cystathionine + Water → 2-Oxobutanoate + L-cysteine + Ammonium in the cytosol. Cystathionine G-Lyase (EC 4.4.1.1), encoded by UMI_RS04625. Rhea 14008; KEGG R01001; MetaNetX MNXR97012.
- L-cysteine + Water → Hydrogen sulfide + Ammonium + Pyruvate in the cytosol. Cysteine Desulfhydrase (EC 4.4.1.1), encoded by UMI_RS04625 or (UMI_RS14765 or UMI_RS16385). MetaNetX MNXR82085.
- O-Acetyl-L-serine + Hydrogen sulfide → Acetate + L-cysteine + proton in the cytosol. cysteine synthase (EC 2.5.1.47), encoded by 1158663.3.1349_5.peg or 1158663.3.294_8.peg. MetaNetX MNXR30965.
- O-Acetyl-L-serine + Reduced thioredoxin + thiosulfate(2-) ⇌ Acetate + L-cysteine + proton + Sulfite + Oxidized thioredoxin in the cytosol. cysteine synthase (Thiosulfate) (EC 2.5.1.47), encoded by UMI_RS10015. MetaNetX MNXR82091.
- L-Methionine Sulfoxide + Reduced thioredoxin ⇌ Water + L-methionine + Oxidized thioredoxin in the cytosol. L-methionine-S-oxide reductase, reversible (EC 1.8.4.13, 1.8.4.14), encoded by UMI_RS10490. MetaNetX MNXR83306.
- ATP + Water + L-methionine → S-Adenosyl-L-methionine + hydrogenphosphate + Diphosphate in the cytosol. Methionine Adenosyltransferase (EC 2.5.1.6), encoded by UMI_RS06055. Rhea 21083; KEGG R00177; MetaNetX MNXR101407.
- L-cystathionine + Water → L-homocysteine + Ammonium + Pyruvate in the cytosol. cystathionine b-lyase (EC 4.4.1.8), encoded by 1158663.3.2291_18.peg or 1158663.3.2619_18.peg. MetaNetX MNXR93712.
- Acetyl-CoA + L-serine → O-Acetyl-L-serine + Coenzyme A in the cytosol. Serine acetyltransferase (EC 2.3.1.30), encoded by 1158663.3.93_1.peg or 1158663.3.973_3.peg. MetaNetX MNXR4808.
- L-serine → Ammonium + Pyruvate in the cytosol. L-Serine Ammonia-Lyase Ec:4.3.1.17, encoded by (UMI_RS03735 or UMI_RS14185) and (UMI_RS03740 or UMI_RS14190). MetaNetX MNXR84190.

Genes: UMI_RS14065, UMI_RS04625, UMI_RS14765, UMI_RS16385, 1158663.3.1349_5.peg, 1158663.3.294_8.peg, UMI_RS10015, 1158663.3.2291_18.peg, 1158663.3.2619_18.peg, UMI_RS06055, UMI_RS10490, UMI_RS08330, 1158663.3.93_1.peg, 1158663.3.973_3.peg, UMI_RS03735, UMI_RS14185, UMI_RS03740, UMI_RS14190